Published model iAbaylyiV4: pyrimidine ribonucleosides salvage III
Organism: Acinetobacter baylyi ADP1
1 reaction and 1 gene.
The model file names no subsystems; reactions are grouped by the subsystem or pathway that their identifiers have in BiGG, VMH, KEGG or MetaCyc, so a group may be only a fragment of its pathway.

- cytidine + h2o => cytosine + ribose in the cytosol. cytidine hydrolase, encoded by ACIAD_RS10910 [ACIAD2386].